One subsystem of AGORA2 Staphylococcus aureus M0415, a genome-scale metabolic model of Staphylococcus aureus M0415, version 2.01: 8 reactions and 8 genes.

1. L-alanine dehydrogenase, EC 1.4.1.1
   L-alanine + Water + Nicotinamide adenine dinucleotide -> proton + Nicotinamide adenine dinucleotide - reduced + Ammonium + Pyruvate  (cytosol)
   Genes: 1224930.3.2100.peg or 1224930.3.2363.peg

2. Alanine Racemase, EC 5.1.1.1
   L-alanine <-> D-alanine  (cytosol)
   Genes: 1224930.3.9.peg

3. D-alanine--D-alanine ligase (EC 6.3.2.4)
   2 D-alanine + ATP -> ADP + D-Alanyl-D-alanine + proton + hydrogenphosphate  (cytosol)

4. Argininosuccinate Lyase, EC 4.3.2.1
   N(omega)-(L-Arginino)succinate <-> L-arginine + Fumarate  (cytosol)
   Genes: 1224930.3.1532_26.peg or 1224930.3.2559_25.peg

5. Argininosuccinate Synthase, EC 6.3.4.5
   L-aspartate + ATP + L-citrulline -> AMP + N(omega)-(L-Arginino)succinate + proton + Diphosphate  (cytosol)
   Genes: 1224930.3.1533_23.peg

6. Asparagine Synthase (Glutamine-Hydrolysing), EC 6.3.5.4
   L-aspartate + ATP + L-glutamine + Water -> AMP + L-asparagine + L-glutamate + proton + Diphosphate  (cytosol)

7. L-Asparagine Amidohydrolase / Cyanoamino Acid Metabolism / Nitrogen Metabolism Ec:3.5.1.1 Ec:3.5.1.38
   L-asparagine + Water -> L-aspartate + Ammonium  (cytosol)
   Genes: 1224930.3.2139_15.peg

8. Aspartate Transaminase, EC 2.6.1.1
   2-Oxoglutarate + L-aspartate <-> L-glutamate + Oxaloacetate  (cytosol)
   Genes: 1224930.3.2588.peg

Subsystem: Alanine and aspartate metabolism